Tyrosine metabolism in Alteromonas macleodii
Subsystem of MIT1002_PriorityList_SEED_model (C-CoMP-STC/GEM-mit1002), a genome-scale metabolic model of Alteromonas macleodii. It holds 5 reactions and 7 genes.
The model file names no subsystems; reactions are grouped by the subsystem or pathway that their identifiers have in BiGG, VMH, KEGG or MetaCyc, so a group may be only a fragment of its pathway.

reaction | equation | compartment | EC | gene rule | PMID
rxn01825_c0: Homogentisate:oxygen 1,2-oxidoreductase (decyclizing) | O2 + Homogentisate → H+ + 4-Maleylacetoacetate | cytosol_0 | 1.13.11.5 | MIT1002_01554 | -
rxn02276_c0: 4-Maleylacetoacetate cis-trans-isomerase | 4-Maleylacetoacetate ⇌ Fumarylacetoacetate | cytosol_0 | 5.2.1.2 | MIT1002_01149 | -
rxn00993_c0: 4 fumarylacetoacetate fumarylhydrolase | H+ + Fumarate + Acetoacetate ⇌ H2O + Fumarylacetoacetate | cytosol_0 | 3.7.1.2 | MIT1002_01148 | -
rxn01494_c0: 3 4 Dihydroxy L phenylalanine oxygen 4 5 oxidoreductase recyclizing | O2 + L-Dopa → H+ + 4-(L-Alanin-3-yl)-2-hydroxy-cis,cis-muconate 6-semialdehyde | cytosol_0 | 1.13.11.-, 1.13.11.29 | MIT1002_02162 | -
rxn03333_c0: 3,4-Dihydroxyphenylethyleneglycol:NAD+ oxidoreductase | NAD + 3,4-Dihydroxyphenylethyleneglycol ⇌ NADH + H+ + 3,4-Dihydroxymandelaldehyde | cytosol_0 | 1.1.1.1 | MIT1002_03255 or MIT1002_00636 or MIT1002_02315 | -